AGORA2 Escherichia coli KTE1: Vitamin A metabolism
Organism: Escherichia coli KTE1
4 reactions and 11 genes.

1. Retinol Dehydrogenase (All-Trans) (RDH1), EC 1.1.1.1, 1.1.1.105
   NAD+ + All-trans-Retinol <-> H+ + NADH + All-trans-Retinal  (cytosol)
   Genes: WP_000645191.1 or WAS_RS23655 or WAS_RS00300 or WAS_RS05695 or WAS_RS08335 or WP_001362455.1 or WAS_RS12560
   Rhea 21287; KEGG R02124; MetaNetX MNXR103439

2. Retinol Isomerase (11-Cis) (RETI1), EC 5.2.1.7
   All-trans-Retinol <-> 11-cis-retinol  (cytosol)
   Genes: WP_001216325.1
   MetaNetX MNXR104002

3. Long-Chain-Alcohol O-Fatty-Acyltransferase (HMR_6671), EC 2.3.1.75, 2.3.1.76, 2.3.1.135
   Palmitoyl-CoA (n-C16:0CoA) + 11-cis-retinol <-> 11-Cis-Retinyl-Palmitate + CoA  (cytosol)
   Genes: WP_000582992.1 or WAS_RS19295 or WP_000086716.1
   KEGG R08381

4. Acyl-CoA:retinol O-acyltransferase (RTNLAT)
   Acyl coenzyme A + All-trans-Retinol <-> Retinyl Ester + CoA + H+  (cytosol)
   Genes: WP_000582992.1 or WAS_RS19295 or WP_000086716.1

Genes: WP_000582992.1, WAS_RS19295, WP_000086716.1, WP_000645191.1, WAS_RS23655, WAS_RS00300, WAS_RS05695, WAS_RS08335, WP_001362455.1, WAS_RS12560, WP_001216325.1